Cardiolipin Biosynthesis CL(13:0/i-20:0/i-20:0/i-20:0) (SMP0198685)

Organism: Homo sapiens
Category: Metabolic

Reactions among these elements:
1. Dihydroxyacetone phosphate + NADH => Glycerol 3-phosphate + NAD; catalysed by Glycerol-3-phosphate dehydrogenase [NAD(+)], cytoplasmic (GPD1)

Proteins:
Glycerol-3-phosphate dehydrogenase [NAD(+)], cytoplasmic (GPD1, P21695); 1-Acyl-sn-glycerol-3-phosphate acyltransferase epsilon (AGPAT5, Q9NUQ2); Phosphatidate cytidylyltransferase 2 (CDS2, O95674); CDP-diacylglycerol--glycerol-3-phosphate 3-phosphatidyltransferase, mitochondrial (PGS1, Q32NB8); Phosphatidylglycerophosphatase and protein-tyrosine phosphatase 1 (PTPMT1, Q8WUK0); Cardiolipin synthase (CRLS1, Q9UJA2); Glycerol-3-phosphate acyltransferase

Genes in the diagram:
GPAM

Metabolites:
CDP-DG(i-20:0/i-20:0); Coenzyme A; Cytidine monophosphate; Cytidine triphosphate; Dihydroxyacetone phosphate; Glycerol 3-phosphate; Hydrogen Ion; Isoeicosanoyl-CoA; NAD; NADH; PG(16:0/16:0); Phosphate; Pyrophosphate; Tridecanoyl-CoA; Water

Description:
Cardiolipin (CL) is an important component of the inner mitochondrial membrane where it constitutes about 20% of the total lipid composition. It is essential for the optimal function of numerous enzymes that are involved in mitochondrial energy metabolism (Wikipedia). Cardiolipin biosynthesis occurs mainly in the mitochondria, but there also exists an alternative synthesis route for CDP-diacylglycerol that takes place in the endoplasmic reticulum. This second route may supplement this pathway. All membrane-localized enzymes are coloured dark green in the image. First, dihydroxyacetone phosphate (or glycerone phosphate) from glycolysis is used by the cytosolic enzyme glycerol-3-phosphate dehydrogenase [NAD(+)] to synthesize sn-glycerol 3-phosphate. Second, the mitochondrial outer membrane enzyme glycerol-3-phosphate acyltransferase esterifies an acyl-group to the sn-1 position of sn-glycerol 3-phosphate to form 1-acyl-sn-glycerol 3-phosphate (lysophosphatidic acid or LPA). Third, the enzyme 1-acyl-sn-glycerol-3-phosphate acyltransferase converts LPA into phosphatidic acid (PA or 1,2-diacyl-sn-glycerol 3-phosphate) by esterifying an acyl-group to the sn-2 position of the glycerol backbone. PA is then transferred to the inner mitochondrial membrane to continue cardiolipin synthesis. Fourth, magnesium-dependent phosphatidate cytidylyltransferase catalyzes the conversion of PA into CDP-diacylglycerol. Fifth, CDP-diacylglycerol--glycerol-3-phosphate 3-phosphatidyltransferase synthesizes phosphatidylglycerophosphate (PGP). Sixth, phosphatidylglycerophosphatase and protein-tyrosine phosphatase dephosphorylates PGP to form phosphatidylglycerol (PG). Last, cardiolipin synthase catalyzes the synthesis of cardiolipin by transferring a phosphatidyl group from a second CDP-diacylglycerol to PG. It requires a divalent metal cation cofactor.

References:
PMID 16678169, PMID 21173190, PMID 22409430, PMID 16460752, PMID 24549054, PMID 7772607, PMID 14702039, PMID 17974005